Nitrogen metabolism - Hydrogenophaga sp. ANAO-22
KEGG pathway hyda00910
Organism: Hydrogenophaga sp. ANAO-22 (Prokaryotes > Bacteria > Betaproteobacteria > Hydrogenophaga)
Derived from the reference map by orthology, which does not show that the pathway is active here.
Class: Metabolism > Energy metabolism

Assimilatory nitrate reduction, nitrate => ammonia (module M00531, partly present)
1. Nitrate <=> Nitrite. Nitrite + Acceptor + H2O <=> Nitrate + Reduced acceptor (R00798, EC 1.7.99.-). Catalysed by nitrate reductase / nitrite oxidoreductase, alpha subunit: ABSY19_05650; nitrate reductase / nitrite oxidoreductase, beta subunit: narH (ABSY19_05655); assimilatory nitrate reductase catalytic subunit: ABSY19_23900; nitrate reductase gamma subunit: narI (ABSY19_05665).
2. Nitrite => Ammonia. Ammonia + 3 NAD+ + 2 H2O <=> Nitrite + 3 NADH + 3 H+ (R00787, EC 1.7.1.4). Catalysed by nitrite reductase [NAD(P)H] large subunit: nirB (ABSY19_23910). Alternatively: Ammonia + 3 NADP+ + 2 H2O <=> Nitrite + 3 NADPH + 3 H+ (R00789, EC 1.7.1.4). Catalysed by nitrite reductase [NAD(P)H] large subunit: nirB.

Further reactions
* Nitrate => Nitrite. Nitrate + Hydroquinone <=> Nitrite + Quinone + H2O (R09497, EC 1.7.5.1). Catalysed by nitrate reductase / nitrite oxidoreductase, alpha subunit: ABSY19_05650; nitrate reductase / nitrite oxidoreductase, beta subunit: narH; nitrate reductase gamma subunit: narI.
* Ammonia => L-Glutamine. ATP + L-Glutamate + Ammonia <=> ADP + Orthophosphate + L-Glutamine (R00253, EC 6.3.1.2). Catalysed by glutamine synthetase: ABSY19_01125, glnA (ABSY19_03445), ABSY19_13815, ABSY19_13865, ABSY19_18550.
* L-Glutamate <=> Ammonia. L-Glutamate + NAD+ + H2O <=> 2-Oxoglutarate + Ammonia + NADH + H+ (R00243, EC 1.4.1.3). Catalysed by glutamate dehydrogenase (NAD(P)+): ABSY19_24065.
* L-Glutamate <=> Ammonia. L-Glutamate + NADP+ + H2O <=> 2-Oxoglutarate + Ammonia + NADPH + H+ (R00248, EC 1.4.1.13, 1.4.1.3, 1.4.1.4). Catalysed by glutamate dehydrogenase (NAD(P)+): ABSY19_24065; glutamate dehydrogenase (NADP+): gdhA (ABSY19_04250); glutamate synthase (NADPH) large chain: ABSY19_08770; glutamate synthase (NADPH) small chain: ABSY19_08765.
* L-Glutamine => L-Glutamate. 2 L-Glutamate + NADP+ <=> L-Glutamine + 2-Oxoglutarate + NADPH + H+ (R00114, EC 1.4.1.13). Catalysed by glutamate synthase (NADPH) large chain: ABSY19_08770; glutamate synthase (NADPH) small chain: ABSY19_08765.
* CO2 => HCO3-. HCO3- + H+ <=> CO2 + H2O (R10092, EC 4.2.1.1). Catalysed by carbonic anhydrase: ABSY19_05675, can (ABSY19_10875), can (ABSY19_21040).
* HCO3- + Cyanate => Carbamate. Cyanate + H+ + HCO3- <=> CO2 + Carbamate (R03546, EC 4.2.1.104). Catalysed by cyanate lyase: cynS (ABSY19_13400).
* 2-Nitropropane => Nitrite. Ethylnitronate + Oxygen + Reduced FMN <=> Acetaldehyde + Nitrite + FMN + H2O (R00025, EC 1.13.12.16). Catalysed by nitronate monooxygenase: ABSY19_04410, ABSY19_12745, ABSY19_24960.
* Formamide => Ammonia + Formate. Formamide + H2O <=> Formate + Ammonia (R00524, EC 3.5.1.49). Catalysed by formamidase: fmdA (ABSY19_17410).
* Nitrile => Ammonia. Nitrile + 2 H2O <=> Carboxylate + Ammonia (R00540, EC 3.5.5.1). Catalysed by nitrilase: ABSY19_19050.

Other genes on the map
* ABSY19_05640: nitrate/nitrite transporter [K02575]
* ABSY19_05645: MFS transporter [K02575]
* ABSY19_23925: CmpA/NrtA family ABC transporter substrate-binding protein [K15576]
* ntrB (ABSY19_13410): (GenBank) nitrate ABC transporter permease [K15577]
* ntrB (ABSY19_23920): (GenBank) nitrate ABC transporter permease [K15577]
* ABSY19_13405: ABC transporter ATP-binding protein [K15578; EC 7.3.2.4]
* ABSY19_23915: ABC transporter ATP-binding protein [K15578; EC 7.3.2.4]
